De Novo Triacylglycerol Biosynthesis TG(a-21:0/17:0/16:0) (SMP0038044, PW038948)

Organism: Homo sapiens
Category: Metabolic

Description
A triglyceride (TG, triacylglycerol, TAG, or triacylglyceride) is an ester derived from glycerol and three fatty acids. Triglycerides are the main constituents of body fat in humans and other animals, as well as vegetable fat. They are also present in the blood to enable the bidirectional transference of adipose fat and blood glucose from the liver, and are a major component of human skin oils. (Wikipedia) De novo biosynthesis of triglycerides is also known as the phosphatidic acid pathway, and it is mainly associated with the liver and adipose tissue. All membrane-localized enzymes are coloured dark green in the image. First, dihydroxyacetone phosphate (or glycerone phosphate) from glycolysis is used by the cytosolic enzyme glycerol-3-phosphate dehydrogenase [NAD(+)] to synthesize sn-glycerol 3-phosphate. Second, the mitochondrial outer membrane enzyme glycerol-3-phosphate acyltransferase esterifies an acyl-group to the sn-1 position of sn-glycerol 3-phosphate to form 1-acyl-sn-glycerol 3-phosphate (lysophosphatidic acid or LPA). The next three steps are localized to the endoplasmic reticulum membrane. The enzyme 1-acyl-sn-glycerol-3-phosphate acyltransferase converts LPA into phosphatidic acid (1,2-diacyl-sn-glycerol 3-phosphate) by esterifying an acyl-group to the sn-2 position of the glycerol backbone. Next, magnesium-dependent phosphatidate phosphatase catalyzes the conversion of phosphatidic acid into diacylglycerol. Last, the enzyme diacylglycerol O-acyltransferase synthesizes triacylglycerol from diacylglycerol and a fatty acyl-CoA.

Steps
1. NADH + Dihydroxyacetone phosphate + Hydrogen Ion => NAD + Glycerol 3-phosphate; enzyme: Glycerol-3-phosphate dehydrogenase [NAD(+)], cytoplasmic (GPD1)
2. Anteisoheneicosanoyl-CoA + Glycerol 3-phosphate => Coenzyme A + LPA(a-21:0/0:0); enzyme: Glycerol-3-phosphate acyltransferase 1, mitochondrial (GPAM)
3. Heptadecanoyl-CoA + LPA(a-21:0/0:0) => Coenzyme A + PA(a-21:0/17:0); enzyme: 1-acyl-sn-glycerol-3-phosphate acyltransferase alpha (AGPAT1)
4. Water + PA(a-21:0/17:0) => DG(a-21:0/17:0/0:0) + Phosphate; enzyme: Phosphatidate phosphatase LPIN1 (LPIN1)
5. Palmityl-CoA + DG(a-21:0/17:0/0:0) => Coenzyme A + TG(a-21:0/17:0/16:0); enzyme: Diacylglycerol O-acyltransferase 1 (DGAT1)

Linked pathways
Glycolysis via Dihydroxyacetone phosphate

Proteins
Glycerol-3-phosphate acyltransferase 1, mitochondrial (GPAM, Q9HCL2); Glycerol-3-phosphate dehydrogenase [NAD(+)], cytoplasmic (GPD1, P21695); 1-acyl-sn-glycerol-3-phosphate acyltransferase alpha (AGPAT1, Q99943); Diacylglycerol O-acyltransferase 1 (DGAT1, O75907); Phosphatidate phosphatase LPIN1 (LPIN1, Q14693)

Metabolites
Anteisoheneicosanoyl-CoA; Coenzyme A; DG(a-21:0/17:0/0:0); Dihydroxyacetone phosphate; Glycerol 3-phosphate; Heptadecanoyl-CoA; Hydrogen Ion; LPA(a-21:0/0:0); NAD; NADH; PA(a-21:0/17:0); Palmityl-CoA; Phosphate; TG(a-21:0/17:0/16:0); Water

References
PMID 18238778, PMID 21873652, PMID 16214399, PMID 8944226, PMID 24549054, PMID 7772607, PMID 14702039, PMID 17974005